One subsystem of EMBL GEMs Ruminococcus gauvreauii DSM 19829, a genome-scale metabolic model of Ruminococcus gauvreauii DSM 19829: 12 reactions and 15 genes.
The model file names no subsystems; reactions are grouped by the subsystem or pathway that their identifiers have in BiGG, VMH, KEGG or MetaCyc, so a group may be only a fragment of its pathway.

- D-Glucose 6-phosphate + NADP+ <-> 6-phospho-D-glucono-1,5-lactone + H+ + NADPH in the cytosol. Glucose 6-phosphate dehydrogenase (EC 1.1.1.49), no gene assigned.
- 6-phospho-D-glucono-1,5-lactone + H2O -> 6-Phospho-D-gluconate + H+ in the cytosol. 6-phosphogluconolactonase (EC 3.1.1.31), encoded by WP_028528110.1.
- 6-Phospho-D-gluconate -> 2-Dehydro-3-deoxy-D-gluconate 6-phosphate + H2O in the cytosol. 6-phosphogluconate dehydratase (EC 4.2.1.12), encoded by WP_028528880.1.
- 2-Dehydro-3-deoxy-D-gluconate 6-phosphate -> Glyceraldehyde 3-phosphate + Pyruvate in the cytosol. 2-dehydro-3-deoxy-phosphogluconate aldolase (EC 4.1.2.55), no gene assigned.
- Glyceraldehyde 3-phosphate + Sedoheptulose 7-phosphate <-> D-Erythrose 4-phosphate + D-Fructose 6-phosphate in the cytosol. Transaldolase (EC 2.2.1.2), encoded by WP_028529419.1.
- Sedoheptulose 1,7-bisphosphate <-> Dihydroxyacetone phosphate + D-Erythrose 4-phosphate in the cytosol. Sedoheptulose 1,7-bisphosphate D-glyceraldehyde-3-phosphate-lyase (EC 4.1.2.13), encoded by WP_028529297.1 or WP_044983547.1.
- D-Erythrose 4-phosphate + D-Xylulose 5-phosphate <-> D-Fructose 6-phosphate + Glyceraldehyde 3-phosphate in the cytosol. Transketolase (EC 2.2.1.1), encoded by (WP_028527738.1 and WP_028527739.1) or (WP_028527738.1 and WP_028530239.1) or (WP_028530238.1 and WP_028530239.1).
- Alpha-D-Ribose 5-phosphate + D-Xylulose 5-phosphate <-> Glyceraldehyde 3-phosphate + Sedoheptulose 7-phosphate in the cytosol. Transketolase (EC 2.2.1.1), encoded by (WP_028527738.1 and WP_028527739.1) or (WP_028527738.1 and WP_028530239.1) or (WP_028530238.1 and WP_028530239.1).
- ATP + Sedoheptulose 7-phosphate -> ADP + H+ + Sedoheptulose 1,7-bisphosphate in the cytosol. Phosphofructokinase (s7p) (EC 2.7.1.11), encoded by WP_028527745.1 or WP_028529144.1.
- D-Glucose 6-phosphate <-> Beta D glucose 6 phosphate in the cytosol. Glucose 6 phosphate isomerase (EC 5.3.1.9), encoded by WP_028530403.1.
- Alpha-D-Ribose 5-phosphate <-> D-Ribulose 5-phosphate in the cytosol. Ribose-5-phosphate isomerase (EC 5.3.1.6), encoded by WP_028528002.1 or WP_028529187.1.
- D-Ribulose 5-phosphate <-> D-Xylulose 5-phosphate in the cytosol. Ribulose 5-phosphate 3-epimerase (EC 5.1.3.1), encoded by WP_028528813.1.

Genes: WP_028528880.1, WP_028529297.1, WP_044983547.1, WP_028530403.1, WP_028527745.1, WP_028529144.1, WP_028528110.1, WP_028528813.1, WP_028528002.1, WP_028529187.1, WP_028529419.1, WP_028527738.1, WP_028527739.1, WP_028530239.1, WP_028530238.1

Subsystem: Pentose phosphate pathway